One subsystem of Path2Models BMID000000140452, a genome-scale metabolic model of Salmonella agona (strain SL483): 5 reactions and 15 genes.
The model assigns no subsystems; reactions are grouped by the KEGG pathway of their KEGG reaction, so a group may be only a fragment of its pathway. Arrows are two-way because the pipeline did not curate directions.

1. L-glutamate:NAD+ oxidoreductase (deaminating), EC 1.4.1.2, 1.4.1.3, 1.4.1.4
   H2O + NAD(+) + L-glutamate ⇌ H(+) + NADH(2-) + NH4(+) + 2-oxoglutarate  (intracellular)
   Genes: SeAg_B1339 or SeAg_B1876 or SeAg_B1004 or SeAg_B3522 or MetaCyc_GH9O_2041_MONOMER

2. L-Alanine:NAD+ oxidoreductase (deaminating), EC 1.4.1.1
   H2O + L-alanine zwitterion + NAD(+) ⇌ H(+) + NADH(2-) + NH4(+) + pyruvate  (intracellular)
   Genes: SeAg_B2471

3. acetyl-CoA:phosphate acetyltransferase, EC 2.3.1.8
   CoA + acetyl phosphate(2-) ⇌ acetyl-CoA(4-) + phosphate  (intracellular)
   Genes: SeAg_B2479 or SeAg_B2611 or MetaCyc_GH9O_484_MONOMER or MetaCyc_GH9O_634_MONOMER

4. (5-L-glutamyl)-peptide:taurine 5-glutamyltransferase, EC 2.3.2.2
   taurine + (5-L-Glutamyl)-peptide ⇌ a peptide + 5-Glutamyl-taurine  (intracellular)
   Genes: SeAg_B3753

5. ATP:acetate phosphotransferase, EC 2.7.2.1, 2.7.2.15
   acetyl phosphate(2-) + ADP ⇌ acetate + ATP  (intracellular)
   Genes: SeAg_B2180 or SeAg_B2478 or MetaCyc_GH9O_635_MONOMER or MetaCyc_GH9O_4035_MONOMER

Subsystem: Taurine and hypotaurine metabolism